# Folate biosynthesis - Streptococcus thermophilus JIM 8232
KEGG pathway stu00790
Organism: Streptococcus thermophilus JIM 8232 (Prokaryotes > Bacteria > Bacilli > Streptococcus)
The steps and any description are KEGG's general ones. This genome's genes are matched to them by orthology.
Only part of this genome's gene assignments is listed here.
Class: Metabolism > Metabolism of cofactors and vitamins

PreQ1 biosynthesis, GTP => 7-Aminomethyl-7-deazaguanine (module M00988, complete in this genome):
1. GTP => Formamidopyrimidine nucleoside triphosphate. GTP + H2O <=> Formamidopyrimidine nucleoside triphosphate (R00428, EC 3.5.4.16). Catalysed by GTP cyclohydrolase IA: arcT (STH8232_1768).
2. Formamidopyrimidine nucleoside triphosphate => 2,5-Diaminopyrimidine nucleoside triphosphate. Formamidopyrimidine nucleoside triphosphate + H2O <=> 2,5-Diaminopyrimidine nucleoside triphosphate + Formate (R05046, EC 3.5.4.16). Catalysed by GTP cyclohydrolase IA: arcT.
3. 2,5-Diaminopyrimidine nucleoside triphosphate <=> 2,5-Diamino-6-(5'-triphosphoryl-3',4'-trihydroxy-2'-oxopentyl)-amino-4-oxopyrimidine (R05048, EC 3.5.4.16). Catalysed by GTP cyclohydrolase IA: arcT.
4. 2,5-Diamino-6-(5'-triphosphoryl-3',4'-trihydroxy-2'-oxopentyl)-amino-4-oxopyrimidine => 7,8-Dihydroneopterin 3'-triphosphate. 7,8-Dihydroneopterin 3'-triphosphate + H2O <=> 2,5-Diamino-6-(5'-triphosphoryl-3',4'-trihydroxy-2'-oxopentyl)-amino-4-oxopyrimidine (R04639, EC 3.5.4.16). Catalysed by GTP cyclohydrolase IA: arcT.
5. 7,8-Dihydroneopterin 3'-triphosphate => 6-Carboxy-5,6,7,8-tetrahydropterin. 7,8-Dihydroneopterin 3'-triphosphate + H2O <=> 6-Carboxy-5,6,7,8-tetrahydropterin + Acetaldehyde + Triphosphate (R09959, EC 4.1.2.50). Catalysed by 6-pyruvoyltetrahydropterin/6-carboxytetrahydropterin synthase: ygcM (STH8232_1017).
6. 6-Carboxy-5,6,7,8-tetrahydropterin => 7-Carboxy-7-carbaguanine. 6-Carboxy-5,6,7,8-tetrahydropterin <=> 7-Carboxy-7-carbaguanine + Ammonia (R10002, EC 4.3.99.3). Catalysed by 7-carboxy-7-deazaguanine synthase: STH8232_1018.
7. 7-Carboxy-7-carbaguanine => 7-Cyano-7-carbaguanine. 2 ATP + Ammonia + 7-Carboxy-7-carbaguanine <=> 2 AMP + 2 Diphosphate + 7-Cyano-7-carbaguanine (R09978, EC 6.3.4.20). Catalysed by 7-cyano-7-deazaguanine synthase: STH8232_1016.
8. 7-Cyano-7-carbaguanine => 7-Aminomethyl-7-carbaguanine. 7-Aminomethyl-7-carbaguanine + 2 NADP+ <=> 7-Cyano-7-carbaguanine + 2 NADPH + 2 H+ (R07605, EC 1.7.1.13). Catalysed by 7-cyano-7-deazaguanine reductase: queF (STH8232_1019).

Tetrahydrofolate biosynthesis, GTP => THF (module M00126, partly present):
1. GTP => Formamidopyrimidine nucleoside triphosphate. Reaction R00428 (arcT), as in step 1 of module M00988.
2. Formamidopyrimidine nucleoside triphosphate => 2,5-Diaminopyrimidine nucleoside triphosphate. Reaction R05046 (arcT), as in step 2 of module M00988.
3. 2,5-Diaminopyrimidine nucleoside triphosphate => 2,5-Diamino-6-(5'-triphosphoryl-3',4'-trihydroxy-2'-oxopentyl)-amino-4-oxopyrimidine. Reaction R05048 (arcT), as in step 3 of module M00988.
4. 2,5-Diamino-6-(5'-triphosphoryl-3',4'-trihydroxy-2'-oxopentyl)-amino-4-oxopyrimidine => 7,8-Dihydroneopterin 3'-triphosphate. Reaction R04639 (arcT), as in step 4 of module M00988.
5. 7,8-Dihydroneopterin 3'-triphosphate => Dihydroneopterin phosphate. Reaction R04638.
6. Dihydroneopterin phosphate => 7,8-Dihydroneopterin. Reaction R04621.
7. 7,8-Dihydroneopterin => 6-(Hydroxymethyl)-7,8-dihydropterin. 7,8-Dihydroneopterin <=> Glycolaldehyde + 6-(Hydroxymethyl)-7,8-dihydropterin (R03504, EC 4.1.2.25). Catalysed by 7,8-dihydroneopterin aldolase/epimerase/oxygenase: folQ (STH8232_1765).
8. 6-(Hydroxymethyl)-7,8-dihydropterin => 6-Hydroxymethyl-7,8-dihydropterin diphosphate. ATP + 6-(Hydroxymethyl)-7,8-dihydropterin <=> AMP + 6-Hydroxymethyl-7,8-dihydropterin diphosphate (R03503, EC 2.7.6.3). Catalysed by 2-amino-4-hydroxy-6-hydroxymethyldihydropteridine diphosphokinase: folK (STH8232_1764).
9. From the product of step 7: 6-(Hydroxymethyl)-7,8-dihydropterin => Dihydropteroate. 6-(Hydroxymethyl)-7,8-dihydropterin + 4-Aminobenzoate <=> Dihydropteroate + H2O (R03066, EC 2.5.1.15). Catalysed by dihydropteroate synthase: STH8232_1767.
10. From the product of step 8: 6-Hydroxymethyl-7,8-dihydropterin diphosphate => Dihydropteroate. 6-Hydroxymethyl-7,8-dihydropterin diphosphate + 4-Aminobenzoate <=> Diphosphate + Dihydropteroate (R03067, EC 2.5.1.15). Catalysed by dihydropteroate synthase: STH8232_1767.
11. Dihydropteroate => Dihydrofolate. ATP + Dihydropteroate + L-Glutamate <=> ADP + Orthophosphate + Dihydrofolate (R02237, EC 6.3.2.12, 6.3.2.17). Catalysed by dihydrofolate synthase / folylpolyglutamate synthase: folC1 (STH8232_0511), hk01-1 (STH8232_1770).
12. Dihydrofolate <=> Tetrahydrofolate. Tetrahydrofolate + NAD+ <=> Dihydrofolate + NADH + H+ (R00936, EC 1.5.1.3). Catalysed by dihydrofolate reductase: folA (STH8232_0763). Alternatively: Tetrahydrofolate + NADP+ <=> Dihydrofolate + NADPH + H+ (R00939, EC 1.5.1.3). Catalysed by dihydrofolate reductase: folA.

Further reactions:
* 7,8-Dihydroneopterin 3'-triphosphate => 6-Pyruvoyltetrahydropterin. 7,8-Dihydroneopterin 3'-triphosphate <=> 6-Pyruvoyltetrahydropterin + Triphosphate (R04286, EC 4.2.3.12). Catalysed by 6-pyruvoyltetrahydropterin/6-carboxytetrahydropterin synthase: ygcM.
* 7,8-Dihydroneopterin => 7,8-Dihydroxanthopterin. 7,8-Dihydroneopterin + Oxygen <=> 7,8-Dihydroxanthopterin + Formate + Glycolaldehyde (R11037, EC 1.13.11.81). Catalysed by 7,8-dihydroneopterin aldolase/epimerase/oxygenase: folQ.
* 7,8-Dihydroneopterin <=> 7,8-Dihydromonapterin (R11073, EC 5.1.99.8). Catalysed by 7,8-dihydroneopterin aldolase/epimerase/oxygenase: folQ.
* Dihydrofolate <=> Folate. Dihydrofolate + NAD+ <=> Folate + NADH + H+ (R02235, EC 1.5.1.3). Catalysed by dihydrofolate reductase: folA.
* Folate => Tetrahydrofolate. Tetrahydrofolate + 2 NAD+ <=> Folate + 2 NADH + 2 H+ (R00937, EC 1.5.1.3). Catalysed by dihydrofolate reductase: folA.
* Tetrahydrofolate <=> THF-L-glutamate. ATP + Tetrahydrofolate + L-Glutamate <=> ADP + Orthophosphate + THF-L-glutamate (R00942, EC 6.3.2.17). Catalysed by dihydrofolate synthase / folylpolyglutamate synthase: folC1, hk01-1.
* Folate => Tetrahydrofolate. Tetrahydrofolate + 2 NADP+ <=> Folate + 2 NADPH + 2 H+ (R00940, EC 1.5.1.3). Catalysed by dihydrofolate reductase: folA.
* Dihydrofolate <=> Folate. Dihydrofolate + NADP+ <=> Folate + NADPH + H+ (R02236, EC 1.5.1.3). Catalysed by dihydrofolate reductase: folA.
* 7,8-Dihydrobiopterin => Tetrahydrobiopterin. Tetrahydrobiopterin + NADP+ <=> 7,8-Dihydrobiopterin + NADPH + H+ (R11765, EC 1.5.1.3). Catalysed by dihydrofolate reductase: folA.
* Chorismate => 4-Amino-4-deoxychorismate. Chorismate + L-Glutamine <=> 4-Amino-4-deoxychorismate + L-Glutamate (R01716, EC 2.6.1.85). Catalysed by para-aminobenzoate synthetase / 4-amino-4-deoxychorismate lyase: pabB (STH8232_0966).
* 4-Amino-4-deoxychorismate => 4-Aminobenzoate. 4-Amino-4-deoxychorismate <=> 4-Aminobenzoate + Pyruvate (R05553, EC 4.1.3.38). Catalysed by para-aminobenzoate synthetase / 4-amino-4-deoxychorismate lyase: pabB.
* THF-polyglutamate <=> THF-polyglutamate. ATP + THF-polyglutamate(n) + L-Glutamate <=> ADP + Orthophosphate + THF-polyglutamate(n+1) (R04241, EC 6.3.2.17). Catalysed by dihydrofolate synthase / folylpolyglutamate synthase: folC1, hk01-1.

Modules complete in this genome:
* PreQ1 biosynthesis, GTP => 7-Aminomethyl-7-deazaguanine (M00988)
